Tyrosine metabolism in Lactobacillus taiwanensis
Subsystem of Lactobacillus taiwanensis strain 601y (Tjmoutinho/Lactobacillus), a genome-scale metabolic model of Lactobacillus taiwanensis. It holds 4 reactions and 5 genes.
The model file names no subsystems; reactions are grouped by the subsystem or pathway that their identifiers have in BiGG, VMH, KEGG or MetaCyc, so a group may be only a fragment of its pathway.

reaction | equation | compartment | EC | gene rule | PMID
L-tyrosine carboxy-lyase (tyramine-forming) | H+ + L-Tyrosine => CO2 + Tyramine | cytosol | 4.1.1.25, 4.1.1.28 | 508451_._7_._peg_._1870 | -
3,4-Dihydroxy-L-phenylalanine carboxy-lyase | H+ + L-Dopa <=> CO2 + Dopamine | cytosol | 4.1.1.25, 4.1.1.28 | 508451_._7_._peg_._1870 | -
4-Hydroxyphenylpyruvate:oxygen oxidoreductase (decarboxylating) | O2 + 2 p-hydroxyphenylpyruvate <=> 2 CO2 + 2 4-Hydroxyphenylacetate | cytosol | 1.2.3.13 | 508451_._7_._peg_._1121 | -
3,4-Dihydroxyphenylethyleneglycol:NAD+ oxidoreductase | NAD + 3,4-Dihydroxyphenylethyleneglycol <=> NADH + H+ + 3,4-Dihydroxymandelaldehyde | cytosol | 1.1.1.1 | 508451_._7_._peg_._1268 or 508451_._7_._peg_._1574 or 508451_._7_._peg_._909 | -